One subsystem of EMBL GEMs Bdellovibrio bacteriovorus R0, a genome-scale metabolic model of Bdellovibrio bacteriovorus R0: 26 reactions and 14 genes.
The model file names no subsystems; reactions are grouped by the subsystem or pathway that their identifiers have in BiGG, VMH, KEGG or MetaCyc, so a group may be only a fragment of its pathway.

1. Acetaldehyde reversible transport
   Acetaldehyde [extracellular space] <-> Acetaldehyde [cytosol]
   Genes: none (spontaneous)

2. 2 oxoglutarate reversible transport via symport
   2-Oxoglutarate [extracellular space] + H+ [extracellular space] <-> 2-Oxoglutarate [cytosol] + H+ [cytosol]
   Genes: WP_061834374.1

3. L arganine reversible transport via proton symport
   L-Arginine [extracellular space] + H+ [extracellular space] -> L-Arginine [cytosol] + H+ [cytosol]

4. Benzoate transport (diffusion)
   Benzoate [extracellular space] <-> Benzoate [cytosol]
   Genes: none (spontaneous)

5. Lysine/Cadaverine antiporter
   1,5-Diaminopentane [cytosol] + H+ [extracellular space] + L-Lysine [extracellular space] -> H+ [cytosol] + L-Lysine [cytosol] + 1,5-Diaminopentane [extracellular space]

6. CO2 transporter via diffusion
   CO2 [extracellular space] <-> CO2 [cytosol]
   Genes: none (spontaneous)

7. M-diaminopimelic acid ABC transport
   ATP [cytosol] + H2O [cytosol] + Meso-2,6-Diaminoheptanedioate [extracellular space] -> Meso-2,6-Diaminoheptanedioate [cytosol] + ADP [cytosol] + H+ [cytosol] + Phosphate [cytosol]

8. Ethanolamine transport via diffusion  extracellular
   Ethanolamine [extracellular space] <-> Ethanolamine [cytosol]

9. D-glucose transport in via proton symport
   D-Glucose [extracellular space] + H+ [extracellular space] -> D-Glucose [cytosol] + H+ [cytosol]
   Genes: WP_061835164.1

10. Glutathione transport
   Reduced glutathione [extracellular space] -> Reduced glutathione [cytosol]

11. H2O transport via diffusion
   H2O [extracellular space] <-> H2O [cytosol]
   Genes: none (spontaneous)

12. H2St
   Hydrogen sulfide [extracellular space] <-> Hydrogen sulfide [cytosol]
   Genes: none (spontaneous)

13. Potassium reversible transport  via proton symport
   H+ [extracellular space] + Potassium [extracellular space] -> H+ [cytosol] + Potassium [cytosol]
   Genes: WP_061836320.1

14. Lactose transport via proton symport
   H+ [extracellular space] + Lactose [extracellular space] <-> H+ [cytosol] + Lactose [cytosol]

15. L lactate reversible transport via proton symport
   H+ [extracellular space] + L-Lactate [extracellular space] <-> H+ [cytosol] + L-Lactate [cytosol]

16. D mannose transport in via proton symport
   H+ [extracellular space] + D-Mannose [extracellular space] -> H+ [cytosol] + D-Mannose [cytosol]
   Genes: WP_061835164.1

17. Melibiose transport in via symport
   H+ [extracellular space] + Melibiose [extracellular space] -> H+ [cytosol] + Melibiose [cytosol]
   Genes: WP_061834061.1

18. Sodium proton antiporter  HNA is 11
   Sodium [cytosol] + H+ [extracellular space] -> H+ [cytosol] + Sodium [extracellular space]
   Genes: WP_061833118.1 or WP_061833500.1 or WP_061833501.1 or WP_061833502.1 or WP_061833503.1 or WP_061833504.1 or WP_061835009.1 or WP_061835752.1

19. Ammonia reversible transport
   Ammonium [extracellular space] <-> Ammonium [cytosol]
   Genes: none (spontaneous)

20. O2 transport  diffusion
   O2 [extracellular space] <-> O2 [cytosol]
   Genes: none (spontaneous)

21. Putrescine/ornithine antiporter
   Ornithine [cytosol] + Putrescine [extracellular space] <-> Putrescine [cytosol] + Ornithine [extracellular space]

22. SO4t4 2
   2 Sodium [extracellular space] + Sulfate [extracellular space] -> 2 Sodium [cytosol] + Sulfate [cytosol]
   Genes: WP_061835633.1

23. Spermidine transport out via proton antiport
   Spermidine [cytosol] + H+ [extracellular space] -> H+ [cytosol] + Spermidine [extracellular space]
   Genes: WP_061834677.1

24. Succinate transport via proton symport
   H+ [extracellular space] + Succinate [extracellular space] <-> H+ [cytosol] + Succinate [cytosol]
   Genes: WP_061834374.1

25. Thiamine transport in via proton symport
   H+ [extracellular space] + Thiamin [extracellular space] -> H+ [cytosol] + Thiamin [cytosol]

26. Urea transport via facilitate diffusion
   Urea [extracellular space] <-> Urea [cytosol]

Subsystem: Transport, extracellular